Cardiolipin Biosynthesis CL(i-12:0/a-15:0/a-13:0/i-13:0)[rac] (SMP0362544)

Organism: Homo sapiens
Category: Metabolite Pathway / Metabolic

Reactions among these elements:
1. Dihydroxyacetone phosphate + NADH => Glycerol 3-phosphate + NAD; enzyme: Glycerol-3-phosphate dehydrogenase [NAD(+)], cytoplasmic (GPD1)
2. Isododecanoyl-CoA + Glycerol 3-phosphate => Coenzyme A + LysoPA(i-12:0/0:0); enzyme: Glycerol-3-phosphate acyltransferase (GPAM)
3. LysoPA(i-12:0/0:0) + Anteisopentadecanoyl-CoA => PA(i-12:0/a-15:0) + Coenzyme A; enzyme: 1-Acyl-sn-glycerol-3-phosphate acyltransferase epsilon (AGPAT5)
4. Cytidine triphosphate + PA(i-12:0/a-15:0) => Pyrophosphate + CDP-DG(i-12:0/a-15:0); enzyme: Phosphatidate cytidylyltransferase 2 (CDS2)
5. CDP-DG(i-12:0/a-15:0) + Glycerol 3-phosphate => PGP(i-12:0/a-15:0) + Cytidine monophosphate; enzyme: CDP-diacylglycerol--glycerol-3-phosphate 3-phosphatidyltransferase, mitochondrial (PGS1)

Proteins:
Glycerol-3-phosphate dehydrogenase [NAD(+)], cytoplasmic (GPD1, P21695); 1-Acyl-sn-glycerol-3-phosphate acyltransferase epsilon (AGPAT5, Q9NUQ2); Phosphatidate cytidylyltransferase 2 (CDS2, O95674); CDP-diacylglycerol--glycerol-3-phosphate 3-phosphatidyltransferase, mitochondrial (PGS1, Q32NB8); Phosphatidylglycerophosphatase and protein-tyrosine phosphatase 1 (PTPMT1, Q8WUK0); Cardiolipin synthase (CRLS1, Q9UJA2); Glycerol-3-phosphate acyltransferase

Genes in the diagram:
GPAM

Metabolites:
Anteisopentadecanoyl-CoA; CDP-DG(a-13:0/i-13:0); CDP-DG(i-12:0/a-15:0); Coenzyme A; Cytidine monophosphate; Cytidine triphosphate; Dihydroxyacetone phosphate; Glycerol 3-phosphate; Hydrogen Ion; Isododecanoyl-CoA; LysoPA(i-12:0/0:0); NAD; NADH; PA(i-12:0/a-15:0); PG(16:0/16:0); PGP(i-12:0/a-15:0); Phosphate; Pyrophosphate; Water

Description:
Cardiolipin (CL) is an important component of the inner mitochondrial membrane where it constitutes about 20% of the total lipid composition. It is essential for the optimal function of numerous enzymes that are involved in mitochondrial energy metabolism (Wikipedia). Cardiolipin biosynthesis occurs mainly in the mitochondria, but there also exists an alternative synthesis route for CDP-diacylglycerol that takes place in the endoplasmic reticulum. This second route may supplement this pathway. All membrane-localized enzymes are coloured dark green in the image. First, dihydroxyacetone phosphate (or glycerone phosphate) from glycolysis is used by the cytosolic enzyme glycerol-3-phosphate dehydrogenase [NAD(+)] to synthesize sn-glycerol 3-phosphate. Second, the mitochondrial outer membrane enzyme glycerol-3-phosphate acyltransferase esterifies an acyl-group to the sn-1 position of sn-glycerol 3-phosphate to form 1-acyl-sn-glycerol 3-phosphate (lysophosphatidic acid or LPA). Third, the enzyme 1-acyl-sn-glycerol-3-phosphate acyltransferase converts LPA into phosphatidic acid (PA or 1,2-diacyl-sn-glycerol 3-phosphate) by esterifying an acyl-group to the sn-2 position of the glycerol backbone. PA is then transferred to the inner mitochondrial membrane to continue cardiolipin synthesis. Fourth, magnesium-dependent phosphatidate cytidylyltransferase catalyzes the conversion of PA into CDP-diacylglycerol. Fifth, CDP-diacylglycerol--glycerol-3-phosphate 3-phosphatidyltransferase synthesizes phosphatidylglycerophosphate (PGP). Sixth, phosphatidylglycerophosphatase and protein-tyrosine phosphatase dephosphorylates PGP to form phosphatidylglycerol (PG). Last, cardiolipin synthase catalyzes the synthesis of cardiolipin by transferring a phosphatidyl group from a second CDP-diacylglycerol to PG. It requires a divalent metal cation cofactor.

References:
PMID 16678169, PMID 21173190, PMID 22409430, PMID 18238778, PMID 24549054, PMID 7772607, PMID 14702039, PMID 17974005